One subsystem of bin_026 (David-Lee86/min-com-choc), a genome-scale metabolic model of an organism or community that the file does not name: 5 reactions and 27 genes.

1. alpha-D-Glucose 1-phosphate 1,6-phosphomutase
   α-D-glucopyranose 1-phosphate ⇌ D-glucopyranose 6-phosphate  (cytosol)
   Genes: (bin_026_contig313_14568_14729_-) or (bin_026_contig155_2467_2862_+) or (bin_026_contig313_14811_15002_-) or (bin_026_contig255_6270_6671_+) or (bin_026_contig235_13505_14182_+) or (bin_026_contig155_2909_3226_+) or (bin_026_contig235_14299_15030_+) or (bin_026_contig155_1955_2380_+) or (bin_026_contig155_3295_3594_+) or (bin_026_contig313_14369_14524_-) or (bin_026_contig255_5527_6006_+)

2. D-glucose:ubiquinone oxidoreductase
   a ubiquinone [cytosol] + D-glucopyranose [extracellular] → a ubiquinol [cytosol] + D-glucono-1,5-lactone [extracellular]
   Genes: (bin_026_contig40_102_290_-) or (bin_026_contig432_2603_4369_-) or (bin_026_contig432_1886_2497_-) or (bin_026_contig40_706_945_-) or (bin_026_contig191_2083_3318_+) or (bin_026_contig191_3344_3898_+) or (bin_026_contig191_1669_1896_+)

3. D-Glucono-1,5-lactone lactonohydrolase
   D-glucono-1,5-lactone + H2O → H+ + D-gluconate  (cytosol)

4. D-Glucose-1-phosphate phosphohydrolase
   H2O + α-D-glucopyranose 1-phosphate → phosphate + D-glucopyranose  (cytosol)
   Genes: (bin_026_contig138_2218_2400_+) or (bin_026_contig138_2394_2786_+) or (bin_026_contig138_3037_3276_+)

5. ATP:D-glucose 6-phosphotransferase
   D-glucopyranose + ATP → D-glucopyranose 6-phosphate + ADP + H+  (cytosol)
   Genes: (bin_026_contig401_739_1647_-) or (bin_026_contig235_114_251_-) or (bin_026_contig128_4046_4312_+) or (bin_026_contig235_864_1346_-) or (bin_026_contig128_4315_4809_+) or (bin_026_contig128_4769_4999_+)

Genes: bin_026_contig401_739_1647_-, bin_026_contig235_114_251_-, bin_026_contig128_4046_4312_+, bin_026_contig235_864_1346_-, bin_026_contig128_4315_4809_+, bin_026_contig128_4769_4999_+, bin_026_contig313_14568_14729_-, bin_026_contig155_2467_2862_+, bin_026_contig313_14811_15002_-, bin_026_contig255_6270_6671_+, bin_026_contig235_13505_14182_+, bin_026_contig155_2909_3226_+, bin_026_contig235_14299_15030_+, bin_026_contig155_1955_2380_+, bin_026_contig155_3295_3594_+, bin_026_contig313_14369_14524_-, bin_026_contig255_5527_6006_+, bin_026_contig40_102_290_-, bin_026_contig432_2603_4369_-, bin_026_contig432_1886_2497_-, bin_026_contig40_706_945_-, bin_026_contig191_2083_3318_+, bin_026_contig191_3344_3898_+, bin_026_contig191_1669_1896_+, bin_026_contig138_2218_2400_+, bin_026_contig138_2394_2786_+, bin_026_contig138_3037_3276_+

Subsystem: glucose and glucose-1-phosphate degradation